One subsystem of AGORA2 Helicobacter pylori UM018, a genome-scale metabolic model of Helicobacter pylori UM018, version 2.01: 6 reactions and 6 genes.
Reactions are grouped by the subsystem they have in other AGORA2 strains.

1. 3, 4-Dihydroxyphenylethyleneglycol:NAD+ Oxidoreductase, EC 1.1.1.1
   3,4-Dihydroxymandelaldehyde + H+ + NADH <-> 3,4-Dihydroxyphenylethyleneglycol + NAD+  (cytoplasm)
   Genes: H264_RS0105780

2. Arogenate dehydrogenase (NAD+), EC 1.3.1.43
   L-Arogenate + NAD+ <-> CO2 + NADH + L-tyrosine  (cytoplasm)
   Genes: 1287061.3.1524_24.peg

3. Tyrosine Transaminase, EC 2.6.1.1, 2.6.1.5, 2.6.1.57, 2.6.1.9
   2-Oxoglutarate + L-tyrosine <-> 3-(4-hydroxyphenyl)pyruvate + L-glutamate  (cytoplasm)
   Genes: 1287061.3.508_21.peg

4. prephenate dehydrogenase, EC 1.3.1.12
   NAD+ + Prephenate -> 3-(4-hydroxyphenyl)pyruvate + CO2 + NADH  (cytoplasm)
   Genes: 1287061.3.1524_24.peg

5. PrephenateNADP+ oxidoreductase(decarboxylating), EC 1.3.1.13
   NADP+ + Prephenate -> 3-(4-hydroxyphenyl)pyruvate + CO2 + NADPH  (cytoplasm)
   Genes: H264_RS0107875 or WP_024114021.1

6. ATP:[protein]-L-tyrosine O-phosphotransferase (receptor-type)
   ATP + H+ + Protein tyrosine <-> Protein Tyrosine Phosphate + ADP  (cytoplasm)
   Genes: WP_024113339.1

Genes: H264_RS0105780, 1287061.3.1524_24.peg, H264_RS0107875, WP_024114021.1, WP_024113339.1, 1287061.3.508_21.peg

Subsystem: Tyrosine metabolism